Organism: Salmonella enterica subsp. enterica serovar Agona str. SL483
Category: Metabolite Pathway / Metabolic
Propagated by homology from SMP0000853

Summary:
The biosynthesis of glutathione starts with the introduction of L-glutamic acid through either a glutamate:sodium symporter, glutamate / aspartate : H+ symporter GltP or a glutamate / aspartate ABC transporter. Once in the cytoplasm, L-glutamice acid reacts with L-cysteine through an ATP glutamate-cysteine ligase resulting in gamma-glutamylcysteine. This compound reacts which Glycine through an ATP driven glutathione synthetase thus catabolizing Glutathione. This compound is metabolized through a spontaneous reaction with an oxidized glutaredoxin resulting in a reduced glutaredoxin and an oxidized glutathione. This compound is reduced by a NADPH glutathione reductase resulting in a glutathione. Glutathione can then be degraded into various different glutathione containing compounds by reacting with a napthalene or Bromobenzene-2,3-oxide through a glutathione S-transferase.

Pathway: Glutathione Metabolism (SMP0436882)